Organism: Bos taurus
Category: Metabolite Pathway / Metabolic
Propagated by homology from SMP0021529

Summary
A triglyceride (TG, triacylglycerol, TAG, or triacylglyceride) is an ester derived from glycerol and three fatty acids. Triglycerides are the main constituents of body fat in humans and other animals, as well as vegetable fat. They are also present in the blood to enable the bidirectional transference of adipose fat and blood glucose from the liver, and are a major component of human skin oils. (Wikipedia) De novo biosynthesis of triglycerides is also known as the phosphatidic acid pathway, and it is mainly associated with the liver and adipose tissue. All membrane-localized enzymes are coloured dark green in the image. First, dihydroxyacetone phosphate (or glycerone phosphate) from glycolysis is used by the cytosolic enzyme glycerol-3-phosphate dehydrogenase [NAD(+)] to synthesize sn-glycerol 3-phosphate. Second, the mitochondrial outer membrane enzyme glycerol-3-phosphate acyltransferase esterifies an acyl-group to the sn-1 position of sn-glycerol 3-phosphate to form 1-acyl-sn-glycerol 3-phosphate (lysophosphatidic acid or LPA). The next three steps are localized to the endoplasmic reticulum membrane. The enzyme 1-acyl-sn-glycerol-3-phosphate acyltransferase converts LPA into phosphatidic acid (1,2-diacyl-sn-glycerol 3-phosphate) by esterifying an acyl-group to the sn-2 position of the glycerol backbone. Next, magnesium-dependent phosphatidate phosphatase catalyzes the conversion of phosphatidic acid into diacylglycerol. Last, the enzyme diacylglycerol O-acyltransferase synthesizes triacylglycerol from diacylglycerol and a fatty acyl-CoA.

Proteins
Glycerol-3-phosphate dehydrogenase [NAD(+)], cytoplasmic (GPD1, Q5EA88)

Metabolites
Adrenoyl-CoA; Coenzyme A; DG(16:1(9Z)/22:4(7Z,10Z,13Z,16Z)/0:0); Dihydroxyacetone phosphate; Eicosapentaenoyl-CoA; Glycerol 3-phosphate; Hydrogen Ion; LysoPA(16:1(9Z)/0:0); NAD; NADH; PA(16:1(9Z)/22:4(7Z,10Z,13Z,16Z)); Palmitoleyl-CoA; Phosphate; TG(16:1(9Z)/22:4(7Z,10Z,13Z,16Z)/20:5(5Z,8Z,11Z,14Z,17Z)); Water

Reactions among these elements
1. Dihydroxyacetone phosphate + NADH => Glycerol 3-phosphate + NAD; enzyme: Glycerol-3-phosphate dehydrogenase [NAD(+)], cytoplasmic (GPD1)
2. Palmitoleyl-CoA + Glycerol 3-phosphate => Coenzyme A + LysoPA(16:1(9Z)/0:0); enzyme: Glycerol-3-phosphate acyltransferase (GNPAT), glycerol-3-phosphate acyltransferase
3. LysoPA(16:1(9Z)/0:0) + Adrenoyl-CoA => Coenzyme A + PA(16:1(9Z)/22:4(7Z,10Z,13Z,16Z)); enzyme: 1-Acyl-sn-glycerol-3-phosphate acyltransferase (AGPAT1)
4. PA(16:1(9Z)/22:4(7Z,10Z,13Z,16Z)) + Water => DG(16:1(9Z)/22:4(7Z,10Z,13Z,16Z)/0:0) + Phosphate; enzyme: Phosphatidate phosphatase
5. DG(16:1(9Z)/22:4(7Z,10Z,13Z,16Z)/0:0) + Eicosapentaenoyl-CoA => TG(16:1(9Z)/22:4(7Z,10Z,13Z,16Z)/20:5(5Z,8Z,11Z,14Z,17Z)) + Coenzyme A; enzyme: Diacylglycerol O-acyltransferase

References
PMID 16305752, PMID 16276094, PMID 11860120, PMID 19393038, PMID 11827942, PMID 12077321

Pathway: De Novo Triacylglycerol Biosynthesis TG(16:1(9Z)/22:4(7Z,10Z,13Z,16Z)/20:5(5Z,8Z,11Z,14Z,17Z)) (SMP0154616, PW156285)